Mergem of draft translated to metanetx (mergem v1.1.0) (natJimenez/eukaryo_methods): folate transformations II
Organism: an organism or community that the file does not name
9 reactions and 14 genes.
The model file names no subsystems; reactions are grouped by the subsystem or pathway that their identifiers have in BiGG, VMH, KEGG or MetaCyc, so a group may be only a fragment of its pathway.

1. 5-formyltetrahydrofolate cyclo-ligase
   a (6S)-5-formyltetrahydrofolate + ATP → a 5,10-methenyltetrahydrofolate + ADP + phosphate  (cytosol)
   Genes: gp_EGV__NINE____FOUR____FIVE____ZERO____ZERO______FOUR____SIX______ONE__

2. methenyltetrahydrofolate cyclohydrolase
   a 5,10-methenyltetrahydrofolate + H2O ⇌ a 10-formyltetrahydrofolate + H+  (cytosol)
   Genes: gp_EGV__NINE____FIVE____NINE____THREE____SIX______FOUR____SIX______ONE__ or gp_EGW__ZERO____ONE____ZERO____ZERO____THREE______FOUR____SIX______ONE__ or gp_EGW__ZERO____NINE____NINE____SIX____TWO______FOUR____SIX______ONE__ or gp_EGW__ONE____ZERO____NINE____FIVE____ONE______FOUR____SIX______ONE__ or gp_EGV__NINE____TWO____ONE____EIGHT____NINE______FOUR____SIX______ONE__ or gp_EGV__NINE____NINE____SEVEN____SIX____FIVE______FOUR____SIX______ONE__

3. formate:tetrahydropteroylpolyglutamate ligase
   a tetrahydrofolate + ATP + formate ⇌ a 10-formyltetrahydrofolate + ADP + phosphate  (cytosol)
   Genes: gp_EGV__NINE____FIVE____NINE____THREE____SIX______FOUR____SIX______ONE__ or gp_EGV__NINE____NINE____SEVEN____SIX____FIVE______FOUR____SIX______ONE__

4. methylenetetrahydrofolate dehydrogenase
   a 5,10-methylenetetrahydrofolate + NADP+ ⇌ a 5,10-methenyltetrahydrofolate + NADPH  (cytosol)
   Genes: gp_EGV__NINE____FIVE____NINE____THREE____SIX______FOUR____SIX______ONE__ or gp_EGW__ZERO____ONE____ZERO____ZERO____THREE______FOUR____SIX______ONE__ or gp_EGW__ZERO____NINE____NINE____SIX____TWO______FOUR____SIX______ONE__ or gp_EGW__ONE____ZERO____NINE____FIVE____ONE______FOUR____SIX______ONE__ or gp_EGV__NINE____NINE____SEVEN____SIX____FIVE______FOUR____SIX______ONE__

5. 1.5.1.20-RXN
   a 5,10-methylenetetrahydrofolate + H+ + NADH → a 5-methyltetrahydrofolate + NAD+  (cytosol)
   Genes: gp_EGW__ONE____TWO____NINE____FOUR____ONE______FOUR____SIX______ONE__

6. cobalamin-dependent methionine synthase
   L-homocysteine + a 5-methyltetrahydrofolate → L-methionine + a tetrahydrofolate  (cytosol)
   Genes: gp_EGW__ZERO____ONE____NINE____ZERO____SIX______FOUR____SIX______ONE__

7. 5,10-methylenetetrahydrofolate:glycine hydroxymethyltransferase
   L-serine + a tetrahydrofolate ⇌ glycine + a 5,10-methylenetetrahydrofolate + H2O  (cytosol)
   Genes: gp_EGW__ZERO____ONE____TWO____SEVEN____NINE______FOUR____SIX______ONE__ or gp_EGW__ZERO____TWO____TWO____SIX____SEVEN______FOUR____SIX______ONE__

8. thymidylate synthase
   a 5,10-methylenetetrahydrofolate + dUMP → dTMP + a 7,8-dihydrofolate  (cytosol)
   Genes: gp_EGW__ZERO____THREE____FIVE____EIGHT____SEVEN______FOUR____SIX______ONE__ or gp_EGW__ONE____FOUR____THREE____EIGHT____FIVE______FOUR____SIX______ONE__

9. dihydrofolate reductase
   a 7,8-dihydrofolate + NADPH + H+ → a tetrahydrofolate + NADP+  (cytosol)
   Genes: gp_EGW__ONE____ONE____FIVE____ZERO____FOUR______FOUR____SIX______ONE__